KBase model GCF_000300235.2: Galactose metabolism
Organism: Thalassospira xiamenensis M-5 = DSM 17429
4 reactions and 5 genes.
The model file names no subsystems; reactions are grouped by the subsystem or pathway that their identifiers have in BiGG, VMH, KEGG or MetaCyc, so a group may be only a fragment of its pathway.

reaction | equation | compartment | EC | gene rule | PMID
ATP:D-tagatose-6-phosphate 1-phosphotransferase | ATP + D-Tagatose 6-phosphate <=> ADP + H+ + D-Tagatose 1,6-biphosphate | cytosol | 2.7.1.11, 2.7.1.144, 2.7.1.56 | TH3_RS14840 | -
UDPglucose 4-epimerase | UDP-glucose <=> UDP-galactose | cytosol | 5.1.3.2 | galE and galE and TH3_RS13785 | -
ATP:2-dehydro-3-deoxy-galactonokinase | ATP + 2-Dehydro-3-deoxy-D-galactonate <=> ADP + H+ + 2-Dehydro-3-deoxy-D-galactonate 6-phosphate | cytosol | 2.7.1.178, 2.7.1.58 | TH3_RS13125 | -
2-dehydro-3-deoxy-D-galactonate-6-phosphate D-glyceraldehyde-3-phosphate-lyase (pyruvate-forming) | 2-Dehydro-3-deoxy-D-galactonate 6-phosphate <=> Pyruvate + Glyceraldehyde3-phosphate | cytosol | 4.1.2.21, 4.1.2.55 | TH3_RS13120 | -